# Fatty acid biosynthesis - Brucella canis RM6/66
KEGG pathway bcar00061
Organism: Brucella canis RM6/66 (Prokaryotes > Bacteria > Alphaproteobacteria > Brucella)
The steps and any description are KEGG's general ones. This genome's genes are matched to them by orthology.
Class: Metabolism > Lipid metabolism

[Fatty acid biosynthesis, elongation (module M00083, complete in this genome)]
1) Acetyl-[acyl-carrier protein] + Malonyl-[acyl-carrier protein] => Acetoacetyl-[acp]. Acetyl-[acyl-carrier protein] + Malonyl-[acyl-carrier protein] <=> Acetoacetyl-[acp] + CO2 + Acyl-carrier protein (R04355, EC 2.3.1.179, 2.3.1.41). Catalysed by 3-oxoacyl-[acyl-carrier-protein] synthase I: DK60_99; 3-oxoacyl-[acyl-carrier-protein] synthase II: DK60_912, DK60_913, fabF (DK60_544).
2) Acetoacetyl-[acp] <=> (3R)-3-Hydroxybutanoyl-[acyl-carrier protein]. (3R)-3-Hydroxybutanoyl-[acyl-carrier protein] + NADP+ <=> Acetoacetyl-[acp] + NADPH + H+ (R04533, EC 1.1.1.100). Catalysed by 3-oxoacyl-[acyl-carrier protein] reductase: DK60_2122, DK60_2471, DK60_2701, DK60_2921, fabG (DK60_542), DK60_2018.
3) (3R)-3-Hydroxybutanoyl-[acyl-carrier protein] <=> But-2-enoyl-[acyl-carrier protein]. (3R)-3-Hydroxybutanoyl-[acyl-carrier protein] <=> But-2-enoyl-[acyl-carrier protein] + H2O (R04428, EC 4.2.1.59). Catalysed by 3-hydroxyacyl-[acyl-carrier protein] dehydratase / trans-2-decenoyl-[acyl-carrier protein] isomerase: fabA (DK60_100); 3-hydroxyacyl-[acyl-carrier-protein] dehydratase: fabZ (DK60_1202).
4) But-2-enoyl-[acyl-carrier protein] <=> Butyryl-[acp]. Butyryl-[acp] + NAD+ <=> But-2-enoyl-[acyl-carrier protein] + NADH + H+ (R04429, EC 1.3.1.9). Catalysed by enoyl-[acyl-carrier protein] reductase I: DK60_98, DK60_504. Alternatively: Butyryl-[acp] + NADP+ <=> But-2-enoyl-[acyl-carrier protein] + NADPH + H+ (R04430, EC 1.3.1.10). Catalysed by enoyl-[acyl-carrier protein] reductase I: DK60_98, DK60_504.
5) Butyryl-[acp] + Malonyl-[acyl-carrier protein] => 3-Oxohexanoyl-[acp]. Butyryl-[acp] + Malonyl-[acyl-carrier protein] <=> 3-Oxohexanoyl-[acp] + CO2 + Acyl-carrier protein (R04952, EC 2.3.1.179, 2.3.1.41). Catalysed by 3-oxoacyl-[acyl-carrier-protein] synthase I: DK60_99; 3-oxoacyl-[acyl-carrier-protein] synthase II: DK60_912, DK60_913, fabF.
6) 3-Oxohexanoyl-[acp] <=> (3R)-3-Hydroxyhexanoyl-[acyl-carrier protein]. (3R)-3-Hydroxyhexanoyl-[acyl-carrier protein] + NADP+ <=> 3-Oxohexanoyl-[acp] + NADPH + H+ (R04953, EC 1.1.1.100). Catalysed by 3-oxoacyl-[acyl-carrier protein] reductase: DK60_2122, DK60_2471, DK60_2701, DK60_2921, fabG, DK60_2018.
7) (3R)-3-Hydroxyhexanoyl-[acyl-carrier protein] <=> trans-Hex-2-enoyl-[acp]. (3R)-3-Hydroxyhexanoyl-[acyl-carrier protein] <=> trans-Hex-2-enoyl-[acp] + H2O (R04954, EC 4.2.1.59). Catalysed by 3-hydroxyacyl-[acyl-carrier protein] dehydratase / trans-2-decenoyl-[acyl-carrier protein] isomerase: fabA; 3-hydroxyacyl-[acyl-carrier-protein] dehydratase: fabZ.
8) trans-Hex-2-enoyl-[acp] <=> Hexanoyl-[acp]. Hexanoyl-[acp] + NAD+ <=> trans-Hex-2-enoyl-[acp] + NADH + H+ (R04955, EC 1.3.1.9). Catalysed by enoyl-[acyl-carrier protein] reductase I: DK60_98, DK60_504. Alternatively: Hexanoyl-[acp] + NADP+ <=> trans-Hex-2-enoyl-[acp] + NADPH + H+ (R04956, EC 1.3.1.10). Catalysed by enoyl-[acyl-carrier protein] reductase I: DK60_98, DK60_504.
9) Hexanoyl-[acp] + Malonyl-[acyl-carrier protein] => 3-Oxooctanoyl-[acp]. Hexanoyl-[acp] + Malonyl-[acyl-carrier protein] <=> 3-Oxooctanoyl-[acp] + CO2 + Acyl-carrier protein (R04957, EC 2.3.1.179, 2.3.1.41). Catalysed by 3-oxoacyl-[acyl-carrier-protein] synthase I: DK60_99; 3-oxoacyl-[acyl-carrier-protein] synthase II: DK60_912, DK60_913, fabF.
10) 3-Oxooctanoyl-[acp] <=> (3R)-3-Hydroxyoctanoyl-[acyl-carrier protein]. (3R)-3-Hydroxyoctanoyl-[acyl-carrier protein] + NADP+ <=> 3-Oxooctanoyl-[acp] + NADPH + H+ (R04536, EC 1.1.1.100). Catalysed by 3-oxoacyl-[acyl-carrier protein] reductase: DK60_2122, DK60_2471, DK60_2701, DK60_2921, fabG, DK60_2018.
11) (3R)-3-Hydroxyoctanoyl-[acyl-carrier protein] <=> trans-Oct-2-enoyl-[acp]. (3R)-3-Hydroxyoctanoyl-[acyl-carrier protein] <=> trans-Oct-2-enoyl-[acp] + H2O (R04537, EC 4.2.1.59). Catalysed by 3-hydroxyacyl-[acyl-carrier protein] dehydratase / trans-2-decenoyl-[acyl-carrier protein] isomerase: fabA; 3-hydroxyacyl-[acyl-carrier-protein] dehydratase: fabZ.
12) trans-Oct-2-enoyl-[acp] <=> Octanoyl-[acp]. Octanoyl-[acp] + NAD+ <=> trans-Oct-2-enoyl-[acp] + NADH + H+ (R04958, EC 1.3.1.9). Catalysed by enoyl-[acyl-carrier protein] reductase I: DK60_98, DK60_504. Alternatively: Octanoyl-[acp] + NADP+ <=> trans-Oct-2-enoyl-[acp] + NADPH + H+ (R04959, EC 1.3.1.10). Catalysed by enoyl-[acyl-carrier protein] reductase I: DK60_98, DK60_504.
13) Octanoyl-[acp] + Malonyl-[acyl-carrier protein] => 3-Oxodecanoyl-[acp]. Octanoyl-[acp] + Malonyl-[acyl-carrier protein] <=> 3-Oxodecanoyl-[acp] + CO2 + Acyl-carrier protein (R04960, EC 2.3.1.179, 2.3.1.41). Catalysed by 3-oxoacyl-[acyl-carrier-protein] synthase I: DK60_99; 3-oxoacyl-[acyl-carrier-protein] synthase II: DK60_912, DK60_913, fabF.
14) 3-Oxodecanoyl-[acp] <=> (3R)-3-Hydroxydecanoyl-[acyl-carrier protein]. (3R)-3-Hydroxydecanoyl-[acyl-carrier protein] + NADP+ <=> 3-Oxodecanoyl-[acp] + NADPH (R04534, EC 1.1.1.100). Catalysed by 3-oxoacyl-[acyl-carrier protein] reductase: DK60_2122, DK60_2471, DK60_2701, DK60_2921, fabG, DK60_2018.
15) (3R)-3-Hydroxydecanoyl-[acyl-carrier protein] <=> trans-Dec-2-enoyl-[acp]. (3R)-3-Hydroxydecanoyl-[acyl-carrier protein] <=> trans-Dec-2-enoyl-[acp] + H2O (R04535, EC 4.2.1.59). Catalysed by 3-hydroxyacyl-[acyl-carrier protein] dehydratase / trans-2-decenoyl-[acyl-carrier protein] isomerase: fabA; 3-hydroxyacyl-[acyl-carrier-protein] dehydratase: fabZ.
16) trans-Dec-2-enoyl-[acp] <=> Decanoyl-[acp]. Decanoyl-[acp] + NAD+ <=> trans-Dec-2-enoyl-[acp] + NADH + H+ (R04961, EC 1.3.1.9). Catalysed by enoyl-[acyl-carrier protein] reductase I: DK60_98, DK60_504. Alternatively: Decanoyl-[acp] + NADP+ <=> trans-Dec-2-enoyl-[acp] + NADPH + H+ (R04962, EC 1.3.1.10). Catalysed by enoyl-[acyl-carrier protein] reductase I: DK60_98, DK60_504.
17) Decanoyl-[acp] + Malonyl-[acyl-carrier protein] => 3-Oxododecanoyl-[acp]. Decanoyl-[acp] + Malonyl-[acyl-carrier protein] <=> 3-Oxododecanoyl-[acp] + CO2 + Acyl-carrier protein (R04963, EC 2.3.1.179, 2.3.1.41). Catalysed by 3-oxoacyl-[acyl-carrier-protein] synthase I: DK60_99; 3-oxoacyl-[acyl-carrier-protein] synthase II: DK60_912, DK60_913, fabF.
18) 3-Oxododecanoyl-[acp] <=> (3R)-3-Hydroxydodecanoyl-[acyl-carrier protein]. (3R)-3-Hydroxydodecanoyl-[acyl-carrier protein] + NADP+ <=> 3-Oxododecanoyl-[acp] + NADPH + H+ (R04964, EC 1.1.1.100). Catalysed by 3-oxoacyl-[acyl-carrier protein] reductase: DK60_2122, DK60_2471, DK60_2701, DK60_2921, fabG, DK60_2018.
19) (3R)-3-Hydroxydodecanoyl-[acyl-carrier protein] <=> trans-Dodec-2-enoyl-[acp]. (3R)-3-Hydroxydodecanoyl-[acyl-carrier protein] <=> trans-Dodec-2-enoyl-[acp] + H2O (R04965, EC 4.2.1.59). Catalysed by 3-hydroxyacyl-[acyl-carrier protein] dehydratase / trans-2-decenoyl-[acyl-carrier protein] isomerase: fabA; 3-hydroxyacyl-[acyl-carrier-protein] dehydratase: fabZ.
20) trans-Dodec-2-enoyl-[acp] <=> Dodecanoyl-[acyl-carrier protein]. Dodecanoyl-[acyl-carrier protein] + NAD+ <=> trans-Dodec-2-enoyl-[acp] + NADH + H+ (R04724, EC 1.3.1.9). Catalysed by enoyl-[acyl-carrier protein] reductase I: DK60_98, DK60_504. Alternatively: Dodecanoyl-[acyl-carrier protein] + NADP+ <=> trans-Dodec-2-enoyl-[acp] + NADPH + H+ (R04725, EC 1.3.1.10). Catalysed by enoyl-[acyl-carrier protein] reductase I: DK60_98, DK60_504.
21) Dodecanoyl-[acyl-carrier protein] + Malonyl-[acyl-carrier protein] => 3-Oxotetradecanoyl-[acp]. Dodecanoyl-[acyl-carrier protein] + Malonyl-[acyl-carrier protein] <=> 3-Oxotetradecanoyl-[acp] + CO2 + Acyl-carrier protein (R04726, EC 2.3.1.179, 2.3.1.41). Catalysed by 3-oxoacyl-[acyl-carrier-protein] synthase I: DK60_99; 3-oxoacyl-[acyl-carrier-protein] synthase II: DK60_912, DK60_913, fabF.
22) 3-Oxotetradecanoyl-[acp] <=> (3R)-3-Hydroxytetradecanoyl-[acyl-carrier protein]. (3R)-3-Hydroxytetradecanoyl-[acyl-carrier protein] + NADP+ <=> 3-Oxotetradecanoyl-[acp] + NADPH + H+ (R04566, EC 1.1.1.100). Catalysed by 3-oxoacyl-[acyl-carrier protein] reductase: DK60_2122, DK60_2471, DK60_2701, DK60_2921, fabG, DK60_2018.
23) (3R)-3-Hydroxytetradecanoyl-[acyl-carrier protein] <=> trans-Tetradec-2-enoyl-[acp]. (3R)-3-Hydroxytetradecanoyl-[acyl-carrier protein] <=> trans-Tetradec-2-enoyl-[acp] + H2O (R04568, EC 4.2.1.59). Catalysed by 3-hydroxyacyl-[acyl-carrier protein] dehydratase / trans-2-decenoyl-[acyl-carrier protein] isomerase: fabA; 3-hydroxyacyl-[acyl-carrier-protein] dehydratase: fabZ.
24) trans-Tetradec-2-enoyl-[acp] <=> Tetradecanoyl-[acp]. Tetradecanoyl-[acp] + NAD+ <=> trans-Tetradec-2-enoyl-[acp] + NADH + H+ (R04966, EC 1.3.1.9). Catalysed by enoyl-[acyl-carrier protein] reductase I: DK60_98, DK60_504. Alternatively: Tetradecanoyl-[acp] + NADP+ <=> trans-Tetradec-2-enoyl-[acp] + NADPH + H+ (R04967, EC 1.3.1.10). Catalysed by enoyl-[acyl-carrier protein] reductase I: DK60_98, DK60_504.
25) Tetradecanoyl-[acp] + Malonyl-[acyl-carrier protein] => 3-Oxohexadecanoyl-[acp]. Tetradecanoyl-[acp] + Malonyl-[acyl-carrier protein] <=> 3-Oxohexadecanoyl-[acp] + CO2 + Acyl-carrier protein (R04968, EC 2.3.1.179, 2.3.1.41). Catalysed by 3-oxoacyl-[acyl-carrier-protein] synthase I: DK60_99; 3-oxoacyl-[acyl-carrier-protein] synthase II: DK60_912, DK60_913, fabF.
26) 3-Oxohexadecanoyl-[acp] <=> (3R)-3-Hydroxypalmitoyl-[acyl-carrier protein]. (3R)-3-Hydroxypalmitoyl-[acyl-carrier protein] + NADP+ <=> 3-Oxohexadecanoyl-[acp] + NADPH + H+ (R04543, EC 1.1.1.100). Catalysed by 3-oxoacyl-[acyl-carrier protein] reductase: DK60_2122, DK60_2471, DK60_2701, DK60_2921, fabG, DK60_2018.
27) (3R)-3-Hydroxypalmitoyl-[acyl-carrier protein] <=> trans-Hexadec-2-enoyl-[acp]. (3R)-3-Hydroxypalmitoyl-[acyl-carrier protein] <=> trans-Hexadec-2-enoyl-[acp] + H2O (R04544, EC 4.2.1.59). Catalysed by 3-hydroxyacyl-[acyl-carrier protein] dehydratase / trans-2-decenoyl-[acyl-carrier protein] isomerase: fabA; 3-hydroxyacyl-[acyl-carrier-protein] dehydratase: fabZ.
28) trans-Hexadec-2-enoyl-[acp] <=> Hexadecanoyl-[acp]. Hexadecanoyl-[acp] + NAD+ <=> trans-Hexadec-2-enoyl-[acp] + NADH + H+ (R04969, EC 1.3.1.9). Catalysed by enoyl-[acyl-carrier protein] reductase I: DK60_98, DK60_504. Alternatively: Hexadecanoyl-[acp] + NADP+ <=> trans-Hexadec-2-enoyl-[acp] + NADPH + H+ (R04970, EC 1.3.1.10). Catalysed by enoyl-[acyl-carrier protein] reductase I: DK60_98, DK60_504.

[Fatty acid biosynthesis, initiation (module M00082, complete in this genome)]
1) Acetyl-CoA <=> Malonyl-CoA. ATP + Acetyl-CoA + HCO3- <=> ADP + Orthophosphate + Malonyl-CoA (R00742, EC 6.4.1.2). Catalysed by acetyl-CoA carboxylase, biotin carboxylase subunit: accC (DK60_963); acetyl-CoA carboxylase carboxyl transferase subunit alpha: accA (DK60_2006); acetyl-CoA carboxylase carboxyl transferase subunit beta: accD (DK60_38); acetyl-CoA carboxylase biotin carboxyl carrier protein: accB (DK60_964).
2) Malonyl-CoA => Malonyl-[acyl-carrier protein]. Malonyl-CoA + Acyl-carrier protein <=> CoA + Malonyl-[acyl-carrier protein] (R01626, EC 2.3.1.39). Catalysed by [acyl-carrier-protein] S-malonyltransferase: fabD (DK60_541).
3) From the substrate of step 1: Acetyl-CoA => Acetyl-[acyl-carrier protein]. Reaction R01624. No gene is listed for this step.
4) Acetyl-[acyl-carrier protein] + Malonyl-[acyl-carrier protein] => Acetoacetyl-[acp]. Reaction R04355 (DK60_99, DK60_912, DK60_913, fabF), as in step 1 of module M00083.
Alternative to steps 3-4: Acetyl-CoA + Malonyl-[acyl-carrier protein] => Acetoacetyl-[acp]. Acetyl-CoA + Malonyl-[acyl-carrier protein] <=> Acetoacetyl-[acp] + CoA + CO2 (R10707, EC 2.3.1.180). Catalysed by 3-oxoacyl-[acyl-carrier-protein] synthase III: fabH (DK60_840), DK60_2210.

[Further reactions]
Hexadecanoic acid => Palmitoyl-CoA. ATP + Hexadecanoic acid + CoA <=> AMP + Palmitoyl-CoA + Diphosphate (R01280, EC 6.2.1.3). Catalysed by long-chain-fatty-acid---CoA ligase: DK60_388.
Acyl-[acyl-carrier protein] + Malonyl-[acyl-carrier protein] => 3-Oxoacyl-[acyl-carrier protein]. Acyl-[acyl-carrier protein] + Malonyl-[acyl-carrier protein] <=> 3-Oxoacyl-[acyl-carrier protein] + CO2 + Acyl-carrier protein (R02768, EC 2.3.1.179, 2.3.1.41). Catalysed by 3-oxoacyl-[acyl-carrier-protein] synthase I: DK60_99; 3-oxoacyl-[acyl-carrier-protein] synthase II: DK60_912, DK60_913, fabF.
3-Oxoacyl-[acyl-carrier protein] <=> (3R)-3-Hydroxyacyl-[acyl-carrier protein]. (3R)-3-Hydroxyacyl-[acyl-carrier protein] + NADP+ <=> 3-Oxoacyl-[acyl-carrier protein] + NADPH + H+ (R02767, EC 1.1.1.100). Catalysed by 3-oxoacyl-[acyl-carrier protein] reductase: DK60_2122, DK60_2471, DK60_2701, DK60_2921, fabG, DK60_2018.
(3R)-3-Hydroxyacyl-[acyl-carrier protein] <=> trans-2,3-Dehydroacyl-[acyl-carrier protein]. (3R)-3-Hydroxyacyl-[acyl-carrier protein] <=> trans-2,3-Dehydroacyl-[acyl-carrier protein] + H2O (R10208, EC 4.2.1.59). Catalysed by 3-hydroxyacyl-[acyl-carrier protein] dehydratase / trans-2-decenoyl-[acyl-carrier protein] isomerase: fabA; 3-hydroxyacyl-[acyl-carrier-protein] dehydratase: fabZ.
trans-2,3-Dehydroacyl-[acyl-carrier protein] <=> Acyl-[acyl-carrier protein]. Acyl-[acyl-carrier protein] + NAD+ <=> trans-2,3-Dehydroacyl-[acyl-carrier protein] + NADH + H+ (R01403, EC 1.3.1.9). Catalysed by enoyl-[acyl-carrier protein] reductase I: DK60_98, DK60_504.
trans-2,3-Dehydroacyl-[acyl-carrier protein] <=> Acyl-[acyl-carrier protein]. Acyl-[acyl-carrier protein] + NADP+ <=> trans-2,3-Dehydroacyl-[acyl-carrier protein] + NADPH + H+ (R01404, EC 1.3.1.10). Catalysed by enoyl-[acyl-carrier protein] reductase I: DK60_98, DK60_504.
Hexadecanoyl-[acp] + Malonyl-[acyl-carrier protein] => 3-Oxostearoyl-[acp]. Hexadecanoyl-[acp] + Malonyl-[acyl-carrier protein] <=> 3-Oxostearoyl-[acp] + Acyl-carrier protein + CO2 (R07762, EC 2.3.1.179, 2.3.1.41). Catalysed by 3-oxoacyl-[acyl-carrier-protein] synthase I: DK60_99; 3-oxoacyl-[acyl-carrier-protein] synthase II: DK60_912, DK60_913, fabF.
3-Oxostearoyl-[acp] <=> (3R)-3-Hydroxyoctadecanoyl-[acyl-carrier protein]. 3-Oxostearoyl-[acp] + NADPH + H+ <=> (3R)-3-Hydroxyoctadecanoyl-[acyl-carrier protein] + NADP+ (R07763, EC 1.1.1.100). Catalysed by 3-oxoacyl-[acyl-carrier protein] reductase: DK60_2122, DK60_2471, DK60_2701, DK60_2921, fabG, DK60_2018.
(3R)-3-Hydroxyoctadecanoyl-[acyl-carrier protein] <=> (2E)-Octadecenoyl-[acp]. (3R)-3-Hydroxyoctadecanoyl-[acyl-carrier protein] <=> (2E)-Octadecenoyl-[acp] + H2O (R07764, EC 2.3.1.-, 4.2.1.-). Catalysed by 3-hydroxyacyl-[acyl-carrier-protein] dehydratase: fabZ.
(2E)-Octadecenoyl-[acp] <=> Octadecanoyl-[acyl-carrier protein]. (2E)-Octadecenoyl-[acp] + NADH + H+ <=> Octadecanoyl-[acyl-carrier protein] + NAD+ (R07765, EC 1.3.1.9). Catalysed by enoyl-[acyl-carrier protein] reductase I: DK60_98, DK60_504.
trans-Dec-2-enoyl-[acp] <=> cis-Dec-3-enoyl-[acp] (R07639, EC 5.3.3.14). Catalysed by 3-hydroxyacyl-[acyl-carrier protein] dehydratase / trans-2-decenoyl-[acyl-carrier protein] isomerase: fabA.
Long-chain fatty acid => Long-chain acyl-CoA. ATP + Long-chain fatty acid + CoA <=> AMP + Diphosphate + Long-chain acyl-CoA (R00390, EC 6.2.1.3). Catalysed by long-chain-fatty-acid---CoA ligase: DK60_388.

[Other genes on the map]
acpP (DK60_543): acyl carrier protein [K02078]

[Modules complete in this genome]
beta-Oxidation, acyl-CoA synthesis (M00086)
Fatty acid biosynthesis, initiation (M00082)
Fatty acid biosynthesis, elongation (M00083)
